SRR9205993.asm1 (Gibbons-Lab/2021_microbiome_course_data): Purine metabolism
Organism: an organism or community that the file does not name
7 reactions and 4 genes.
The model file names no subsystems; reactions are grouped by the subsystem or pathway that their identifiers have in BiGG, VMH, KEGG or MetaCyc, so a group may be only a fragment of its pathway.

- DGDP + H+ + Phosphoenolpyruvate => DGTP + Pyruvate in the cytosol. DGTP:pyruvate 2-O-phosphotransferase, cytosol (EC 2.7.1.40), encoded by k141_27_164. Rhea 30791, 30792; KEGG R01858; MetaNetX MNXR95613.
- Allantoin [extracellular space] + H+ [extracellular space] => Allantoin [cytosol] + H+ [cytosol]. Allantoin transport in via proton symport, no gene assigned. MetaNetX MNXR95770.
- ADP + ATP + 4 H+ => P1,P3-Bis(5-adenosyl) triphosphate + Diphosphate in the cytosol. AP3S, encoded by k141_7_230.
- H2O + P1,P3-Bis(5-adenosyl) triphosphate => ADP + AMP + 5 H+ in the cytosol. TPHAP, no gene assigned.
- ATP + Deoxyguanosine => ADP + DGMP + H+ in the cytosol. Deoxyguanosine kinase (EC 2.7.1.113, 2.7.1.145, 2.7.1.74), encoded by k141_37_236. Rhea 19201, 19202; KEGG R01967; MetaNetX MNXR97323.
- ATP + IDP <=> ADP + ITP in the cytosol. Nucleoside diphosphate kinase  ATPIDP (EC 2.7.4.6), encoded by k141_37_144. Rhea 30347, 30348; KEGG R00722; MetaNetX MNXR101941.
- DADP + H+ + Phosphoenolpyruvate => DATP + Pyruvate in the cytosol. DATP:pyruvate O2-phosphotransferase Purine metabolism EC:2.7.1.40, encoded by k141_27_164. Rhea 30727, 30728; KEGG R01138; MetaNetX MNXR97145.